Valine, leucine, and isoleucine metabolism in an organism or community that the file does not name
Subsystem of NT5051 (franciscozorrilla/melanie_screen_GEMs), a genome-scale metabolic model of an organism or community that the file does not name. It holds 16 reactions and 11 genes.
The model file names no subsystems; reactions are grouped by the subsystem or pathway that their identifiers have in BiGG, VMH, KEGG or MetaCyc, so a group may be only a fragment of its pathway.

- H+ + 2 Pyruvate => (S)-2-Acetolactate + CO2 in the cytosol. Acetolactate synthase (EC 2.2.1.6), encoded by NZ_JAHOKL010000007_1_132 or NZ_JAHOKL010000017_1_2 or NZ_JAHOKL010000017_1_3 or (NZ_JAHOKL010000007_1_132 and NZ_JAHOKL010000017_1_2) or (NZ_JAHOKL010000017_1_2 and NZ_JAHOKL010000017_1_3).
- (R)-2,3-Dihydroxy-3-methylbutanoate + Nicotinamide adenine dinucleotide phosphate <=> (S)-2-Acetolactate + H+ + Nicotinamide adenine dinucleotide phosphate - reduced in the cytosol. Ketol-acid reductoisomerase (2,3-dihydroxy-3-methylbutanoate) (EC 1.1.1.86), no gene assigned.
- (R)-2,3-Dihydroxy-3-methylbutanoate => 3-Methyl-2-oxobutanoate + H2O in the cytosol. Dihydroxy-acid dehydratase (2,3-dihydroxy-3-methylbutanoate) (EC 4.2.1.9), encoded by NZ_JAHOKL010000017_1_1.
- 3-Methyl-2-oxobutanoate + Acetyl-CoA + H2O => 3-Carboxy-3-hydroxy-4-methylpentanoate + Coenzyme A + H+ in the cytosol. 2-isopropylmalate synthase (EC 2.3.3.13), encoded by NZ_JAHOKL010000012_1_74 or NZ_JAHOKL010000012_1_77.
- 2-Isopropylmaleate + H2O <=> 3-Carboxy-3-hydroxy-4-methylpentanoate in the cytosol. 2-isopropylmalate hydratase (EC 4.2.1.33), encoded by NZ_JAHOKL010000012_1_76 or (NZ_JAHOKL010000012_1_75 and NZ_JAHOKL010000012_1_76).
- H2O + Nicotinamide adenine dinucleotide + L-Valine <=> 3-Methyl-2-oxobutanoate + H+ + Nicotinamide adenine dinucleotide - reduced + Ammonium in the cytosol. Valine dehydrogenase (EC 1.4.1.23, 1.4.1.9), no gene assigned.
- 2-Oxoglutarate + L-Valine <=> 3-Methyl-2-oxobutanoate + L-Glutamate in the cytosol. Valine transaminase (EC 2.6.1.6), encoded by NZ_JAHOKL010000014_1_24.
- 2-Oxoglutarate + L-Isoleucine <=> (S)-3-Methyl-2-oxopentanoate + L-Glutamate in the cytosol. Isoleucine transaminase (EC 2.6.1.42), encoded by NZ_JAHOKL010000014_1_24.
- 2-Oxoglutarate + L-Leucine <=> 4-Methyl-2-oxopentanoate + L-Glutamate in the cytosol. Leucine transaminase (EC 2.6.1.67), encoded by NZ_JAHOKL010000014_1_24.
- 3-Carboxy-2-hydroxy-4-methylpentanoate + Nicotinamide adenine dinucleotide => 3-Carboxy-4-methyl-2-oxopentanoate + H+ + Nicotinamide adenine dinucleotide - reduced in the cytosol. 3-isopropylmalate dehydrogenase (EC 1.1.1.85), encoded by NZ_JAHOKL010000012_1_73.
- 3-Carboxy-4-methyl-2-oxopentanoate + H+ => 4-Methyl-2-oxopentanoate + CO2 in the cytosol. 2-Oxo-4-methyl-3-carboxypentanoate decarboxylation (EC 1.1.1.85), encoded by NZ_JAHOKL010000012_1_73 (can also be spontaneous).
- 3-Carboxy-2-hydroxy-4-methylpentanoate <=> 2-Isopropylmaleate + H2O in the cytosol. 3-isopropylmalate dehydratase (EC 4.2.1.33), encoded by NZ_JAHOKL010000012_1_76 or (NZ_JAHOKL010000012_1_75 and NZ_JAHOKL010000012_1_76).
- L-Threonine => 2-Oxobutanoate + Ammonium in the cytosol. L-threonine deaminase (EC 4.3.1.19), encoded by NZ_JAHOKL010000001_1_309.
- 2-Oxobutanoate + H+ + Pyruvate => (S)-2-Aceto-2-hydroxybutanoate + CO2 in the cytosol. 2-aceto-2-hydroxybutanoate synthase (EC 2.2.1.6), encoded by NZ_JAHOKL010000007_1_132 or NZ_JAHOKL010000017_1_2 or NZ_JAHOKL010000017_1_3 or (NZ_JAHOKL010000007_1_132 and NZ_JAHOKL010000017_1_2) or (NZ_JAHOKL010000017_1_2 and NZ_JAHOKL010000017_1_3).
- (S)-2-Aceto-2-hydroxybutanoate + H+ + Nicotinamide adenine dinucleotide phosphate - reduced <=> (R)-2,3-Dihydroxy-3-methylpentanoate + Nicotinamide adenine dinucleotide phosphate in the cytosol. Ketol-acid reductoisomerase (2-Acetolactate) (EC 1.1.1.86), no gene assigned.
- (R)-2,3-Dihydroxy-3-methylpentanoate => (S)-3-Methyl-2-oxopentanoate + H2O in the cytosol. Dihydroxy-acid dehydratase (2,3-dihydroxy-3-methylpentanoate) (EC 4.2.1.9), encoded by NZ_JAHOKL010000017_1_1.